Reactions with no subsystem in Escherichia coli O83:H1 (strain NRG 857C / AIEC) (part 6 of 6)
Subsystem of Path2Models BMID000000142659, a genome-scale metabolic model of Escherichia coli O83:H1 (strain NRG 857C / AIEC). It holds 884 reactions and 691 genes.

- a 23S rRNA pseudouridine1911/1915/1917 ⇌ a 23S rRNA uridine1911/1915/1917 in the intracellular. MNXR21744_i (EC 5.4.99.23), encoded by MetaCyc_GI9V_1119_MONOMER or MetaCyc_GI9V_2614_MONOMER or MetaCyc_GI9V_4094_MONOMER.
- L-alanyl-D-glutamate + meso-2,6-diaminopimelic acid dizwitterion ⇌ L-alanyl-gamma-D-glutamyl-meso-diaminopimelate + H2O in the intracellular. MNXR26670_i, encoded by MetaCyc_GI9V_1386_MONOMER.
- H2O + L-alanyl-gamma-D-glutamyl-meso-diaminopimelate-D-alanine ⇌ L-alanyl-gamma-D-glutamyl-meso-diaminopimelate + D-alanine zwitterion in the intracellular. MNXR26737_i (EC 3.4.17.13), encoded by MetaCyc_GI9V_1240_MONOMER.
- 4 H2O + 2 a peptidoglycan dimer (mycobacteria) ⇌ H(+) + a peptidoglycan with D,D cross-links (mycobacteria) + 4 D-alanine zwitterion + ω, mono-trans,octa-cis-decaprenyl diphosphate in the intracellular. MNXR21182_i, encoded by MetaCyc_GI9V_3409_MONOMER.
- 4 H2O + 2 a peptidoglycan dimer (mycobacteria) ⇌ H(+) + a peptidoglycan with L,D cross-links (mycobacteria) + 4 D-alanine zwitterion + ω, mono-trans,octa-cis-decaprenyl diphosphate in the intracellular. MNXR21181_i, no gene assigned.
- H(+) + ω, mono-trans,octa-cis-decaprenyl diphosphate + a peptidoglycan dimer (mycobacteria) ⇌ 2 N-acetylglucosamine--N-acetylmuramyl-(pentapeptide) pyrophosphoryl-decaprenol in the intracellular. MNXR21372_i (EC 2.4.1.-), no gene assigned.
- H(+) + a peptidoglycan with D,D cross-link (E. faecium) + 4 D-alanine zwitterion + Undecaprenyl diphosphate ⇌ 2 a peptidoglycan dimer (E. faeciums) + 3 H2O in the intracellular. MNXR62358_i (EC 3.4.16.4), encoded by MetaCyc_GI9V_584_MONOMER or MetaCyc_GI9V_775_MONOMER or MetaCyc_GI9V_2074_MONOMER or MetaCyc_GI9V_3197_MONOMER.
- a peptidoglycan dimer (meso-diaminopimelate containing) + 2 H2O ⇌ a peptidoglycan with D,D cross-links (meso-diaminopimelate containing) + 2 D-alanine zwitterion + Undecaprenyl diphosphate in the intracellular. MNXR62348_i (EC 3.4.16.4), encoded by MetaCyc_GI9V_584_MONOMER or MetaCyc_GI9V_775_MONOMER or MetaCyc_GI9V_2074_MONOMER or MetaCyc_GI9V_3197_MONOMER.
- H(+) + a peptidoglycan with D,D cross-link (S. aureus) + 4 D-alanine zwitterion + Undecaprenyl diphosphate ⇌ 2 a peptidoglycan dimer (S. aureus) + 3 H2O in the intracellular. MNXR62278_i (EC 3.4.16.4), encoded by MetaCyc_GI9V_584_MONOMER or MetaCyc_GI9V_775_MONOMER or MetaCyc_GI9V_2074_MONOMER or MetaCyc_GI9V_3197_MONOMER.
- D-alanine zwitterion + a N-acetylglucosamine--N-acetylmuramyl-(tetrapeptide) pyrophosphoryl-undecaprenol ⇌ a lipid II + H2O in the intracellular. MNXR19851_i (EC 3.4.16.4), encoded by MetaCyc_GI9V_584_MONOMER or MetaCyc_GI9V_775_MONOMER or MetaCyc_GI9V_2074_MONOMER or MetaCyc_GI9V_3197_MONOMER.
- D-alanine zwitterion + N-Acetyl-D-glucosaminyl-N-acetylmuramoyl-L-Ala-D-glutamyl-6-carboxy-L-lysine ⇌ N-Acetyl-D-glucosaminyl-N-acetylmuramoyl-L-Ala-D-glutamyl-6-carboxy-L-lysyl-D-alanine + H2O in the intracellular. MNXR19855_i (EC 3.4.17.13), encoded by MetaCyc_GI9V_1240_MONOMER.
- undecaprenyldiphosphonato-N-acetyl-(N-acetylglucosaminyl)muramoyl-L-alanyl-gamma-D-glutamyl-L-lysyl-D-alanyl-D-alanine + peptidoglycan ⇌ peptidoglycan + Undecaprenyl diphosphate in the intracellular. MNXR61525_i (EC 2.4.1.129), encoded by MetaCyc_GI9V_3409_MONOMER.
- H2O + peptidoglycan ⇌ N-acetyl-D-glucosamine + a peptidoglycan with cleaved N-acetyl-glucosamine in the intracellular. MNXR61699_i (EC 3.2.1.17), encoded by MetaCyc_GI9V_1154_MONOMER.
- H2O + beta-D-GlcpNAc-(1->4)-beta-D-GlcpNAc-(1->4)-beta-D-GlcpNAc ⇌ N-acetyl-D-glucosamine + N,N'-diacetylchitobiose in the intracellular. MNXR62645_i (EC 3.2.1.52), encoded by MetaCyc_GI9V_1091_MONOMER.
- H2O + chitin ⇌ N,N'-diacetylchitobiose in the intracellular. MNXR37580_i (EC 3.2.1.-), encoded by MetaCyc_GI9V_3355_MONOMER.
- H(+) + a peptidoglycan dimer (meso-diaminopimelate containing) + Undecaprenyl diphosphate ⇌ 2 N-acetylmuramoyl-L-alanyl-D-glutamyl-meso-2,6-diaminopimelyl-D-alanyl-D-alanine-diphosphoundecaprenyl-N-acetylglucosamine in the intracellular. MNXR63920_i (EC 2.4.1.129), encoded by MetaCyc_GI9V_3223_MONOMER.
- CoA + VC0771-MONOMER ⇌ CPLX-7944 + adenosine 3',5'-bisphosphate in the intracellular. MNXR21150_i, encoded by MetaCyc_GI9V_3746_MONOMER.
- CoA + an apo aryl-carrier protein + APO-ENTB ⇌ ENTB-CPLX + a holo aryl-carrier protein + adenosine 3',5'-bisphosphate in the intracellular. MNXR20334_i, encoded by MetaCyc_GI9V_3746_MONOMER.
- H2O + adenosine 3',5'-bisphosphate ⇌ AMP + phosphate in the intracellular. Adenosine 3',5'-bisphosphate 3'-phosphohydrolase (EC 3.1.3.7), encoded by MetaCyc_GI9V_4369_MONOMER.
- 3-trans,5-cis-tetradecadienoyl-CoA ⇌ 2-trans,5-cis-tetradecadienoyl-CoA in the intracellular. MNXR63919_i, no gene assigned.
- H2O + 2-trans,5-cis-tetradecadienoyl-CoA ⇌ 3-hydroxy-5-cis-tetradecenoyl-CoA in the intracellular. MNXR24269_i, no gene assigned.
- 2 H(+) + N-ethylmaleimide ⇌ N-ethylsuccinimide in the intracellular. MNXR24195_i (EC 1.-.-.-), encoded by MetaCyc_GI9V_1675_MONOMER.
- a trans-methoxy-C60-meroacyl-[acp] ⇌ a trans-delta18-37-hydroxy-38-methyl-C58:1-[acp] in the intracellular. MNXR24497_i (EC 2.1.1.-), encoded by MetaCyc_GI9V_1687_MONOMER.
- H(+) + dTDP + alpha-D-FucNAc4-(1->4)-beta-D-ManNAcA-(1->4)-D-GlcNAc-undecaprenyl diphosphate ⇌ beta-D-ManNAcA-(1->4)-alpha-D-GlcNAc-1-diphospho-ditrans,octacis-undecaprenol + dTDP-4-acetamido-4,6-dideoxy-D-galactose in the intracellular. MNXR61951_i (EC 2.4.1.-), encoded by MetaCyc_GI9V_3822_MONOMER.
- H(+) + ADP + lipid A-core ⇌ ADP-L-glycero-beta-D-manno-heptose + galactosyl-(glucosyl)3-(heptosyl)3-Kdo2-lipid A-bisphosphate in the intracellular. MNXR37961_i (EC 2.4.-.-), no gene assigned.
- H(+) + UDP + galactosyl-(glucosyl)3-(heptosyl)3-Kdo2-lipid A-bisphosphate ⇌ UDP-D-glucose(2-) + galactosyl-(glucosyl)2-(heptosyl)3-Kdo2-lipid A-bisphosphate in the intracellular. MNXR63881_i (EC 2.4.1.58), encoded by MetaCyc_GI9V_3655_MONOMER.
- H(+) + UDP + galactosyl-(glucosyl)2-(heptosyl)3-Kdo2-lipid A-bisphosphate ⇌ UDP-D-glucose(2-) + galactosyl-glucosyl-(heptosyl)3-Kdo2-lipid A-bisphosphate in the intracellular. MNXR63880_i (EC 2.4.1.73), encoded by MetaCyc_GI9V_3656_MONOMER.
- H(+) + UDP + galactosyl-glucosyl-(heptosyl)3-Kdo2-lipid A-bisphosphate ⇌ UDP-alpha-D-galactose + glucosyl-(heptosyl)3-Kdo2-lipid A-bisphosphate in the intracellular. MNXR63879_i (EC 2.4.1.44), no gene assigned.
- H(+) + ADP + glucosyl-(heptosyl)3-Kdo2-lipid A-bisphosphate ⇌ ATP + glucosyl-(heptosyl)3-Kdo2-lipid A-phosphate in the intracellular. MNXR37957_i (EC 2.7.1.-), encoded by MetaCyc_GI9V_3654_MONOMER.
- H(+) + ADP + glucosyl-(heptosyl)3-Kdo2-lipid A-phosphate ⇌ ADP-L-glycero-beta-D-manno-heptose + glucosyl-(heptosyl)2-Kdo2-lipid A-phosphate in the intracellular. MNXR37956_i (EC 2.4.-.-), encoded by MetaCyc_GI9V_3659_MONOMER.
- H(+) + ADP + glucosyl-(heptosyl)2-Kdo2-lipid A-phosphate ⇌ ATP + glucosyl-(heptosyl)2-Kdo2-lipid A in the intracellular. MNXR37955_i (EC 2.7.1.-), encoded by MetaCyc_GI9V_3657_MONOMER.
- H(+) + UDP + glucosyl-(heptosyl)2-Kdo2-lipid A ⇌ UDP-D-glucose(2-) + (heptosyl)2-Kdo2-lipid A in the intracellular. MNXR63878_i (EC 2.4.1.-), encoded by MetaCyc_GI9V_3658_MONOMER.
- H(+) + ADP + (heptosyl)2-Kdo2-lipid A ⇌ ADP-L-glycero-beta-D-manno-heptose + heptosyl-Kdo2-lipid A in the intracellular. MNXR37951_i (EC 2.-.-.-), encoded by MetaCyc_GI9V_3649_MONOMER or MetaCyc_GI9V_3650_MONOMER.
- 2 H(+) + ADP-L-glycero-beta-D-manno-heptose + Kdo2-lipid A(6-) ⇌ ADP + heptosyl-Kdo2-lipid A in the intracellular. MNXR37953_i (EC 2.4.-.-), encoded by MetaCyc_GI9V_3650_MONOMER.
- cellulose + UDP ⇌ cellulose + UDP-D-glucose(2-) in the intracellular. MNXR61899_i (EC 2.4.1.12), encoded by MetaCyc_GI9V_3556_MONOMER or MetaCyc_GI9V_3557_MONOMER.
- cellodextrin ⇌ cellulose + H2O in the intracellular. MNXR49662_i (EC 3.2.1.4), encoded by MetaCyc_GI9V_3555_MONOMER.
- H(+) + 2,4-dinitrophenyl-S-glutathione + Cl(-) ⇌ 1-chloro-2,4-dinitrobenzene + glutathione in the intracellular. MNXR61974_i (EC 2.5.1.18), encoded by MetaCyc_GI9V_774_MONOMER or MetaCyc_GI9V_2356_MONOMER or MetaCyc_GI9V_3005_MONOMER or MetaCyc_GI9V_3622_MONOMER.
- hypoglycin A + glutathione ⇌ hypoglycin B + L-cysteinylglycine in the intracellular. MNXR23659_i (EC 2.3.2.2), encoded by MetaCyc_GI9V_3465_MONOMER.
- glutathione + RX ⇌ HX + a glutathione-toxin conjugate in the intracellular. MNXR20437_i (EC 2.5.1.18), encoded by MetaCyc_GI9V_774_MONOMER or MetaCyc_GI9V_2356_MONOMER or MetaCyc_GI9V_3005_MONOMER or MetaCyc_GI9V_3622_MONOMER.
- H2O + S-(2-hydroxyacyl)glutathione ⇌ glutathione + 2-hydroxy carboxylate in the intracellular. S-(2-Hydroxyacyl)glutathione hydrolase (EC 3.1.2.6), encoded by MetaCyc_GI9V_216_MONOMER.
- ATP + cob(I)yrinate a,c-diamide ⇌ adenosylcob(III)yrinate a,c-diamide + triphosphate(4-) in the intracellular. MNXR62102_i (EC 2.5.1.17), encoded by MetaCyc_GI9V_1328_MONOMER.
- H2O + 1,6-anhydro-N-acetyl-beta-muramate + ATP ⇌ H(+) + N-acetyl-beta-muramate 6-phosphate + ADP in the intracellular. ATP:1,6-anhydro-N-acetylmuramate 6-phosphotransferase (EC 2.7.1.170), encoded by MetaCyc_GI9V_1665_MONOMER.
- H(+) + N-acetyl-D-glucosamine 6-phosphate + ADP ⇌ N-acetyl-beta-D-glucosamine + ATP in the intracellular. MNXR20567_i (EC 2.7.1.59), encoded by MetaCyc_GI9V_1103_MONOMER.
- N-acetyl-beta-D-glucosamine + 1,6-anhydro-N-acetyl-beta-muramate ⇌ N-acetyl-β-D-glucosamine(anhydrous)-N-acetylmuramate + H2O in the intracellular. MNXR63890_i (EC 3.2.1.52), encoded by MetaCyc_GI9V_1091_MONOMER.
- GlcNAc-1,6-anhMurNAc-L-Ala-γ-D-Glu-DAP-D-Ala + H2O ⇌ N-acetyl-β-D-glucosamine(anhydrous)-N-acetylmuramate + L-alanyl-gamma-D-glutamyl-meso-diaminopimelate-D-alanine in the intracellular. MNXR24228_i (EC 3.5.1.28), encoded by MetaCyc_GI9V_109_MONOMER or MetaCyc_GI9V_2470_MONOMER or MetaCyc_GI9V_2679_MONOMER or MetaCyc_GI9V_4316_MONOMER.
- H(+) + D-allose-6-phosphate + ADP ⇌ ATP + beta-D-allose in the intracellular. MNXR61867_i (EC 2.7.1.55), encoded by MetaCyc_GI9V_4173_MONOMER.
- H(+) + ADP + D-tagatofuranose 6-phosphate(2-) ⇌ ATP + keto-D-tagatose in the intracellular. MNXR38077_i (EC 2.7.1.101), encoded by MetaCyc_GI9V_2149_MONOMER.
- H(+) + L-xylulose 5-phosphate(2-) + ADP ⇌ L(or D)-ribulose + ATP in the intracellular. MNXR62122_i (EC 2.7.1.16), encoded by MetaCyc_GI9V_64_MONOMER.
- H(+) + ADP + L-ribulose 5-phosphate(2-) ⇌ ATP + L-ribulose in the intracellular. MNXR5448_i (EC 2.7.1.16), encoded by MetaCyc_GI9V_64_MONOMER.
- L-ribulose ⇌ L-arabinopyranose in the intracellular. MNXR5440_i (EC 5.3.1.4), encoded by MetaCyc_GI9V_63_MONOMER.
- H(+) + D-glycero-beta-D-manno-heptose 1,7-bisphosphate + ADP ⇌ D-glycero-D-manno-heptose 7-phosphate + ATP in the intracellular. MNXR58824_i (EC 2.7.1.167), encoded by MetaCyc_GI9V_3078_MONOMER.
- sedoheptulose 7-phosphate(2-) ⇌ D-glycero-D-manno-heptose 7-phosphate in the intracellular. D-glycero-beta-D-manno-heptose-7-phosphate aldose-ketose-isomerase (EC 5.3.1.28), encoded by MetaCyc_GI9V_250_MONOMER.
- H(+) + L-xylulose 5-phosphate(2-) + ADP ⇌ L-xylulose + ATP in the intracellular. MNXR5721_i (EC 2.7.1.53), encoded by MetaCyc_GI9V_3613_MONOMER.
- H(+) + D-xylulose 5-phosphate(2-) + ADP ⇌ ATP + D-xylulose in the intracellular. MNXR5372_i (EC 2.7.1.17), encoded by MetaCyc_GI9V_3596_MONOMER.
- aldehydo-D-xylose ⇌ D-xylulose in the intracellular. MNXR32942_i (EC 5.3.1.5), encoded by MetaCyc_GI9V_3597_MONOMER.
- H(+) + ADP + a protein-L-tyrosine phosphate ⇌ ATP + a [protein]-L-tyrosine in the intracellular. MNXR19561_i (EC 2.7.10.1, 2.7.10.2), encoded by MetaCyc_GI9V_2117_MONOMER.
- H2O + a protein-L-tyrosine phosphate ⇌ a [protein]-L-tyrosine + phosphate in the intracellular. MNXR20666_i (EC 3.1.3.48), encoded by MetaCyc_GI9V_2118_MONOMER.
- a phosphorylated isocitrate dehydrogenase + ADP ⇌ an isocitrate dehydrogenase + ATP in the intracellular. MNXR20632_i (EC 2.7.11.5), encoded by MetaCyc_GI9V_4080_MONOMER.
- single-stranded DNA ⇌ a short RNA Segment in the intracellular. MNXR63873_i (EC 2.7.7.-), encoded by MetaCyc_GI9V_3092_MONOMER.
- an insertion sequence element IS30 ⇌ an insertion sequence IS30 with integrated transposon in the intracellular. MNXR24206_i (EC 2.7.7.-), encoded by MetaCyc_GI9V_4567_MONOMER or MetaCyc_GI9V_4578_MONOMER or MetaCyc_GI9V_4601_MONOMER or MetaCyc_GI9V_4602_MONOMER or MetaCyc_GI9V_4654_MONOMER or MetaCyc_GI9V_4668_MONOMER or MetaCyc_GI9V_4680_MONOMER or MetaCyc_GI9V_4683_MONOMER or MetaCyc_GI9V_4684_MONOMER or MetaCyc_GI9V_137_MONOMER or MetaCyc_GI9V_2028_MONOMER or MetaCyc_GI9V_2359_MONOMER or MetaCyc_GI9V_2604_MONOMER or MetaCyc_GI9V_2961_MONOMER.
- AMP + a [lipoyl-carrier protein] N6-lipoyl-L-lysine ⇌ lipoyl-AMP(1-) + lipoylprotein in the intracellular. MNXR63595_i (EC 2.7.7.63), encoded by MetaCyc_GI9V_4518_MONOMER.
- H(+) + GMP(3-) + adenosylcobalamin 5'-phosphate ⇌ adenosylcobinamide-GDP + alpha-ribazole 5'-phosphate(2-) in the intracellular. MNXR11325_i (EC 2.7.8.26), encoded by MetaCyc_GI9V_2047_MONOMER.
- H2O + Asn-tRNA(Asn) ⇌ 2 H(+) + L-asparagine zwitterion + tRNA(Asn) in the intracellular. MNXR62606_i (EC 3.1.1.29), encoded by MetaCyc_GI9V_1256_MONOMER.
- H2O + N-substituted aminoacyl-tRNA ⇌ an N-substituted amino acid + polynucleotide in the intracellular. MNXR61873_i (EC 3.1.1.29), encoded by MetaCyc_GI9V_1256_MONOMER.
- Leu-tRNA(Leu) + protein polypeptide chain ⇌ L-leucyl-protein + polynucleotide in the intracellular. L-Leucyl-tRNA:protein leucyltransferase (EC 2.3.2.6), encoded by MetaCyc_GI9V_828_MONOMER.
- polynucleotide ⇌ tRNA containing 5,6-dihydrouridine in the intracellular. MNXR63853_i, encoded by MetaCyc_GI9V_2192_MONOMER or MetaCyc_GI9V_3275_MONOMER or MetaCyc_GI9V_4120_MONOMER.
- H2O + benzyl-6-hydroxy-2-cyclohexene-on-oyl ⇌ H(+) + benzyl alcohol + 6-hydroxy-2-cyclohexen-one-carboxylate in the intracellular. MNXR22022_i (EC 3.1.1.1), encoded by MetaCyc_GI9V_3425_MONOMER.
- H2O + salicyl-6-hydroxy-2-cyclohexene-on-oyl ⇌ H(+) + salicyl alcohol + 6-hydroxy-2-cyclohexen-one-carboxylate in the intracellular. MNXR22021_i (EC 3.1.1.1), encoded by MetaCyc_GI9V_3425_MONOMER.
- double-stranded DNA ⇌ a 5'-phosphooligonucleotide in the intracellular. MNXR63859_i (EC 3.1.11.5), encoded by MetaCyc_GI9V_2822_MONOMER or MetaCyc_GI9V_2823_MONOMER or MetaCyc_GI9V_2825_MONOMER.
- double-stranded DNA ⇌ a 5' phosphodinucleotide + a 5'-phosphooligonucleotide in the intracellular. MNXR61645_i (EC 3.1.21.1), encoded by MetaCyc_GI9V_727_MONOMER or MetaCyc_GI9V_2930_MONOMER or MetaCyc_GI9V_3892_MONOMER.
- AMP + RNase II substrate with no poly-A tail ⇌ RNase II poly-A substrate mRNA in the intracellular. MNXR24324_i (EC 3.1.13.1), encoded by MetaCyc_GI9V_1677_MONOMER or MetaCyc_GI9V_3254_MONOMER or MetaCyc_GI9V_1348_MONOMER.
- H2O + 3-trans,5-cis-tetradecadienoyl-CoA ⇌ H(+) + CoA + 3-trans,5-cis-tetradecadienoate in the intracellular. MNXR63918_i (EC 3.1.2.-), encoded by MetaCyc_GI9V_434_MONOMER.
- H(+) + CoA + 3-hydroxy-2-isobutyrate ⇌ 3-hydroxy-2-methylpropanoyl-CoA(4-) + H2O in the intracellular. 3-Hydroxy-2-methylpropanoyl-CoA hydrolase (EC 3.1.2.4), no gene assigned.
- H2O + methylacrylyl-CoA ⇌ 3-hydroxy-2-methylpropanoyl-CoA(4-) in the intracellular. MNXR62029_i (EC 4.2.1.17), no gene assigned.
- an AP(apurinic or apyrimidinic) site created by glycosylic bond cleavage ⇌ AP site removed from DNA in the intracellular. MNXR19648_i (EC 3.1.21.2), encoded by MetaCyc_GI9V_2214_MONOMER.
- AP site on DNA created by glycosylase in repair process: ⇌ AP site removed from DNA in the intracellular. RXN0-2582, encoded by MetaCyc_GI9V_2214_MONOMER.
- DNA combined with exogenous DNA to form a recombinational junction ⇌ resolution of recombinational junction formation of two intact strands in the intracellular. MNXR19655_i (EC 3.1.22.4), encoded by MetaCyc_GI9V_955_MONOMER or MetaCyc_GI9V_1889_MONOMER.
- H2O + adenosylcobalamin 5'-phosphate ⇌ adenosylcobalamin + phosphate in the intracellular. MNXR9339_i (EC 3.1.3.73), encoded by MetaCyc_GI9V_590_MONOMER.
- H2O + phosphatidylglycerophosphate (1-octadecenoyl(9Z), 2-palmitoyl) ⇌ phosphate + 1-18:1-2-16:0-phosphatidylglycerol in the intracellular. MNXR62919_i (EC 3.1.3.27), encoded by MetaCyc_GI9V_399_MONOMER.
- H(+) + serine zwitterion + phosphate ⇌ H(+) + O-phosphonatooxyserine(2-) + H2O in the intracellular. MNXR56429_i (EC 3.1.3.3), encoded by MetaCyc_GI9V_4520_MONOMER.
- H2O + 2-deoxy-D-glucose 6-phosphate ⇌ phosphate + 2-deoxy-D-glucose in the intracellular. 2-Deoxy-D-glucose 6-phosphate phosphohydrolase (EC 3.1.3.68), encoded by MetaCyc_GI9V_1754_MONOMER.
- H2O + c-di-GMP(2-) ⇌ H(+) + pGpG(3-) in the intracellular. cyclic bis(3->5')diguanylate 3-guanylylhydrolase (EC 3.1.4.52), encoded by MetaCyc_GI9V_1837_MONOMER.
- H2O + 3-β-hydroxyandrost-5-en-17-one 3-sulfate ⇌ 3 H(+) + dehydroepiandrosterone + sulfate in the intracellular. MNXR38070_i (EC 3.1.6.2), encoded by MetaCyc_GI9V_18_MONOMER.
- H(+) + phenol + sulfate ⇌ aryl sulfate + H2O in the intracellular. aryl-sulfate sulfohydrolase (EC 3.1.6.1), encoded by MetaCyc_GI9V_18_MONOMER or MetaCyc_GI9V_1500_MONOMER.
- aryl sulfate + phenol ⇌ aryl sulfate + phenol in the intracellular. Arylsulfate:phenol sulfotransferase (EC 2.8.2.22), encoded by MetaCyc_GI9V_3063_MONOMER.
- H2O + an N-acetyl-D-galactosalaminyl-[glycoprotein] ⇌ Polysaccharide + N-acetyl-beta-D-galactosamine in the intracellular. MNXR62415_i (EC 3.2.1.52), encoded by MetaCyc_GI9V_1091_MONOMER.
- an N-acetyl-β-D-hexosaminide + H2O ⇌ an N-acetyl-β-D-hexosamine + A in the intracellular. MNXR61712_i (EC 3.2.1.52), encoded by MetaCyc_GI9V_1091_MONOMER.
- H2O + chitin ⇌ chitodextrin in the intracellular. MNXR61689_i (EC 3.2.1.14), encoded by MetaCyc_GI9V_3355_MONOMER.
- H2O + a (1→4)-β-D-xylan ⇌ xylotetraose in the intracellular. MNXR61727_i (EC 3.2.1.8), encoded by MetaCyc_GI9V_3752_MONOMER.
- H2O + xylotetraose ⇌ beta-D-xylose in the intracellular. MNXR61705_i (EC 3.2.1.37), encoded by MetaCyc_GI9V_2185_MONOMER.
- H2O + xylan ⇌ alpha-D-xylose in the intracellular. MNXR37949_i (EC 3.2.1.177), encoded by MetaCyc_GI9V_3691_MONOMER.
- a peptidoglycan polymer ⇌ a peptidoglycan polymer with GlcNAc end + a peptidoglycan polymer with 1,6-anhydromuropeptide end in the intracellular. MNXR24217_i (EC 3.2.1.-), encoded by MetaCyc_GI9V_215_MONOMER or MetaCyc_GI9V_2679_MONOMER or MetaCyc_GI9V_2791_MONOMER or MetaCyc_GI9V_4526_MONOMER.
- an AP(apurinic or apyrimidinic) site created by glycosylic bond cleavage ⇌ a damaged DNA (purine or pyrimidine) in the intracellular. MNXR24139_i (EC 3.2.2.23), encoded by MetaCyc_GI9V_3662_MONOMER.
- H2O + peptidoglycan D-alanyl-DAP crosslink ⇌ peptidoglycan tetrapeptide, glycan chain 1 + peptidoglycan tetrapeptide, glycan chain 2 in the intracellular. MNXR49853_i (EC 3.4.-.-), encoded by MetaCyc_GI9V_2187_MONOMER.
- cleaved repressor LexA ⇌ repressor LexA in the intracellular. MNXR19906_i (EC 3.4.21.88), encoded by MetaCyc_GI9V_4116_MONOMER.
- a C terminal 32 aminoacid peptide + a large subunit of hydrogenase 3 ⇌ a precursor of large subunit of hydrogenase 3 + H2O in the intracellular. MNXR63865_i (EC 3.4.23.51), encoded by MetaCyc_GI9V_2696_MONOMER.
- H2O + phenylhydantoin ⇌ corresponding carbamoyl amino acid in the intracellular. MNXR24149_i (EC 3.5.2.-), encoded by MetaCyc_GI9V_2859_MONOMER.
- beta-lactam + H2O ⇌ a substituted β-amino acid in the intracellular. beta-Lactamhydrolase (EC 3.5.2.6), encoded by MetaCyc_GI9V_4579_MONOMER or MetaCyc_GI9V_4299_MONOMER.
- GMP(3-) + N(alpha)-acetyl-L-lysine methyl ester ⇌ N(epsilon)-(5'-guanylyl)-N(alpha)-acetyl-L-lysine methyl ester + H2O in the intracellular. MNXR63869_i (EC 3.9.1.-), encoded by MetaCyc_GI9V_1087_MONOMER.
- glycolaldehyde + 2-amino-6-(hydroxymethyl)-7,8-dihydropteridin-4-ol ⇌ 7,8-dihydromonapterin in the intracellular. MNXR62226_i (EC 4.1.2.25), encoded by MetaCyc_GI9V_3084_MONOMER.
- cyclobutadipyrimidine ⇌ DNA-Adjacent-Pyrimidines in the intracellular. MNXR61929_i (EC 4.1.99.3), encoded by MetaCyc_GI9V_648_MONOMER.
- H2O + crotonobetainyl-CoA ⇌ L-carnitinyl-CoA in the intracellular. MNXR61895_i (EC 4.2.1.-), encoded by MetaCyc_GI9V_37_MONOMER.
- a 3'-terminal unsaturated sugar + a 5'-phosphopolynucleotide ⇌ a DNA containing abasic site in the intracellular. MNXR20028_i (EC 4.2.99.18), encoded by MetaCyc_GI9V_1657_MONOMER.
- GDP-4-dehydro-6-deoxy-alpha-D-mannose(2-) ⇌ GDP-4-dehydro-6-L-deoxygalactose in the intracellular. MNXR17109_i (EC 5.-.-.-), encoded by MetaCyc_GI9V_2109_MONOMER.
- L-alanyl-D-glutamate ⇌ L-alanyl-L-glutamate in the intracellular. MNXR24231_i (EC 5.1.1.-, 5.1.1.n1), encoded by MetaCyc_GI9V_1385_MONOMER.
- beta-L-rhamnopyranose ⇌ alpha-L-rhamnopyranose in the intracellular. MNXR24256_i (EC 5.1.3.-, 5.1.3.n3), encoded by MetaCyc_GI9V_3957_MONOMER.
- alpha-L-fucopyranose ⇌ beta-L-fucose in the intracellular. MNXR24254_i (EC 5.1.3.-, 5.1.3.n2), encoded by MetaCyc_GI9V_2782_MONOMER.
- N-acyl-D-glucosamine 6-phosphate ⇌ an N-acyl-D-mannosamine 6-phosphate in the intracellular. MNXR36979_i (EC 5.1.3.9), encoded by MetaCyc_GI9V_3232_MONOMER.
- H(+) + ADP + an N-acyl-D-mannosamine 6-phosphate ⇌ ATP + an N-acyl-D-mannosamine in the intracellular. MNXR20574_i (EC 2.7.1.60), encoded by MetaCyc_GI9V_3231_MONOMER.
- peptidylproline (ω = 180) ⇌ peptidylproline (ω = 0) in the intracellular. MNXR49336_i (EC 5.2.1.8), encoded by MetaCyc_GI9V_26_MONOMER or MetaCyc_GI9V_423_MONOMER or MetaCyc_GI9V_505_MONOMER or MetaCyc_GI9V_3364_MONOMER or MetaCyc_GI9V_3366_MONOMER or MetaCyc_GI9V_3382_MONOMER or MetaCyc_GI9V_3805_MONOMER or MetaCyc_GI9V_56_MONOMER or MetaCyc_GI9V_418_MONOMER or MetaCyc_GI9V_4362_MONOMER.
- D-arabinose 5-phosphate ⇌ D-ribulose 5-phosphate(2-) in the intracellular. D-arabinose-5-phosphate aldose-ketose-isomerase (EC 5.3.1.13), encoded by MetaCyc_GI9V_2686_MONOMER or MetaCyc_GI9V_3212_MONOMER.
- D-galacturonate ⇌ D-tagaturonate in the intracellular. MNXR2850_i (EC 5.3.1.12), encoded by MetaCyc_GI9V_3117_MONOMER.
- a protein with correct disulfide bonds ⇌ a protein with incorrect disulfide bonds in the intracellular. MNXR20038_i (EC 5.3.4.1), encoded by MetaCyc_GI9V_3911_MONOMER.
- a 23S rRNA pseudouridine746 ⇌ a 23S rRNA uridine746 in the intracellular. MNXR9194_i (EC 5.4.99.29), encoded by MetaCyc_GI9V_1119_MONOMER or MetaCyc_GI9V_2614_MONOMER or MetaCyc_GI9V_4094_MONOMER.
- a pseudouridine2605 in 23S rRNA ⇌ a 23S rRNA uridine2605 in the intracellular. MNXR9199_i (EC 5.4.99.22), encoded by MetaCyc_GI9V_1119_MONOMER or MetaCyc_GI9V_2614_MONOMER or MetaCyc_GI9V_4094_MONOMER.
- a 23S rRNA pseudouridine2604 ⇌ a uridine2604 in 23S rRNA in the intracellular. MNXR9198_i (EC 5.4.99.21), encoded by MetaCyc_GI9V_1119_MONOMER or MetaCyc_GI9V_2614_MONOMER or MetaCyc_GI9V_4094_MONOMER.
- a 23S rRNA pseudouridine2457 ⇌ a 23S rRNA uridine2457 in the intracellular. MNXR9197_i (EC 5.4.99.20), encoded by MetaCyc_GI9V_1119_MONOMER or MetaCyc_GI9V_2614_MONOMER or MetaCyc_GI9V_4094_MONOMER.
- a tRNA pseudouridine38-40 ⇌ a tRNA uridine38-40 in the intracellular. MNXR48354_i (EC 5.4.99.12), encoded by MetaCyc_GI9V_2727_MONOMER or MetaCyc_GI9V_2768_MONOMER or MetaCyc_GI9V_3181_MONOMER or MetaCyc_GI9V_2372_MONOMER.
- a tRNA pseudouridine32 ⇌ a tRNA uridine32 in the intracellular. MNXR9193_i (EC 5.4.99.28), encoded by MetaCyc_GI9V_2768_MONOMER.
- a tRNA pseudouridine13 ⇌ a tRNA uridine13 in the intracellular. MNXR9192_i (EC 5.4.99.27), encoded by MetaCyc_GI9V_2768_MONOMER.
- a tRNA pseudouridine65 ⇌ a tRNA uridine65 in the intracellular. MNXR9191_i (EC 5.4.99.26), encoded by MetaCyc_GI9V_2768_MONOMER.
- a tRNA pseudouridine55 ⇌ a tRNA uridine55 in the intracellular. MNXR9190_i (EC 5.4.99.25), encoded by MetaCyc_GI9V_2768_MONOMER.
- beta-D-ribopyranose ⇌ beta-D-ribose in the intracellular. D-ribose pyranase (EC 5.-.-.-, 5.4.99.-, 5.5.1.n1), encoded by MetaCyc_GI9V_3781_MONOMER.
- a DNA segment ⇌ a DNA segment in reverse orientation in the intracellular. MNXR24194_i (EC 5.99.1.-), encoded by MetaCyc_GI9V_1129_MONOMER or MetaCyc_GI9V_2677_MONOMER.
- ATP + double-stranded DNA ⇌ a negatively supercoiled DNA + ADP + phosphate in the intracellular. MNXR61838_i (EC 5.99.1.3), encoded by MetaCyc_GI9V_2287_MONOMER or MetaCyc_GI9V_3733_MONOMER.
- a negatively supercoiled DNA ⇌ a relaxed DNA in the intracellular. MNXR20040_i (EC 5.99.1.2), encoded by MetaCyc_GI9V_1788_MONOMER or MetaCyc_GI9V_3038_MONOMER or MetaCyc_GI9V_3055_MONOMER or MetaCyc_GI9V_3299_MONOMER or MetaCyc_GI9V_4235_MONOMER or MetaCyc_GI9V_1332_MONOMER.
- ADP + phosphate + 4-(2'-carboxyphenyl)-4-oxobutyryl-CoA ⇌ CoA + 2-succinatobenzoate + ATP in the intracellular. MNXR37688_i (EC 6.2.1.26), encoded by MetaCyc_GI9V_2317_MONOMER.
- H(+) + UDP-N-acetylmuramoyl-L-alanyl-gamma-D-glutamyl-L-lysyl-D-alanyl-D-alanine(3-) + ADP + phosphate ⇌ ATP + D-alanyl-D-alanine + UDP-N-acetylmuramoyl-L-alanyl-D-gamma-glutamyl-L-lysine(3-) in the intracellular. MNXR26369_i (EC 6.3.2.10), encoded by MetaCyc_GI9V_87_MONOMER.
- H(+) + UDP-N-acetylmuramoyl-L-alanyl-D-gamma-glutamyl-meso-2,6-diaminoheptanedioate(4-) + ADP + phosphate ⇌ ATP + UDP-N-acetyl-alpha-D-muramate + L-Ala-D-Glu-meso-A2pm in the intracellular. MNXR56026_i (EC 6.3.2.-), encoded by MetaCyc_GI9V_4384_MONOMER.
- (6R)-5,10-methenyltetrahydrofolate + ADP + phosphate ⇌ (6S)-5-formyltetrahydrofolate(2-) + ATP in the intracellular. MNXR2316_i (EC 6.3.3.2), encoded by MetaCyc_GI9V_2896_MONOMER.
- a 3' half-tRNA molecule with a hydroxyl on its 5' end ⇌ a ligated tRNA in the intracellular. MNXR24190_i (EC 6.5.1.-), encoded by MetaCyc_GI9V_152_MONOMER.
- glycine + L-tyrosine zwitterion + L-aspartate(1-) + L-lysinium(1+) + L-threonine zwitterion + L-isoleucine zwitterion + L-leucine zwitterion + L-valine zwitterion + L-argininium(1+) + L-asparagine zwitterion + glutamate(1-) + L-glutamine zwitterion + L-proline + L-histidine zwitterion + L-alanine zwitterion + L-serine + L-cysteine zwitterion + L-methionine zwitterion + L-phenylalanine + L-tryptophan zwitterion + AMP + GMP(3-) + CMP + UMP(2-) + dAMP + dGMP(2-) + dCMP(2-) + dTMP + glycogen + ATP → ADP + phosphate + biomass in the biomass. BIOMASS_REACTION, no gene assigned.
- H(+) + isobutyryl-CoA + FAD ⇌ H(+) + FADH2 + methylacrylyl-CoA in the intracellular. MNXR62024_i (EC 1.3.8.-), no gene assigned.
- ATP + protein polypeptide chain ⇌ a phosphoprotein + ADP in the intracellular. ATP:protein phosphotransferase (EC 2.7.1.13, 2.7.11.1, 2.7.11.10, 2.7.11.11, 2.7.11.12, 2.7.11.13, 2.7.11.17, 2.7.11.21, 2.7.11.22, 2.7.11.24, 2.7.11.25, 2.7.11.30, 2.7.11.8, 2.7.11.9, 2.7.12.1, 2.7.12.2), encoded by MetaCyc_GI9V_3910_MONOMER.
- H2O + a phosphoprotein ⇌ protein polypeptide chain + phosphate in the intracellular. Phosphoprotein phosphohydrolase (EC 3.1.3.16), encoded by MetaCyc_GI9V_2714_MONOMER or MetaCyc_GI9V_1862_MONOMER.
- H2O + protein polypeptide chain ⇌ aspartate(1-) + protein polypeptide chain in the intracellular. MNXR61766_i (EC 3.4.19.5), encoded by MetaCyc_GI9V_4459_MONOMER.
- ATP + long chain polyphosphate ⇌ long chain polyphosphate + ADP in the intracellular. MNXR20651_i (EC 2.7.4.1), encoded by MetaCyc_GI9V_2516_MONOMER.
- H2O + long chain polyphosphate ⇌ long chain polyphosphate + phosphate in the intracellular. MNXR20341_i (EC 3.6.1.11), encoded by MetaCyc_GI9V_2517_MONOMER.
- polypeptide ⇌ 2 polypeptide in the intracellular. MNXR19827_i (EC 3.4.11.-, 3.4.11.2, 3.4.21.-), encoded by MetaCyc_GI9V_872_MONOMER or MetaCyc_GI9V_166_MONOMER or MetaCyc_GI9V_3242_MONOMER or MetaCyc_GI9V_3243_MONOMER.